One subsystem of bin20.mdl (vicru93/Community-scale-metabolic-modelling-in-AD), a genome-scale metabolic model of an organism or community that the file does not name: 10 reactions and 10 genes.
The model file names no subsystems; reactions are grouped by the subsystem or pathway that their identifiers have in BiGG, VMH, KEGG or MetaCyc, so a group may be only a fragment of its pathway.

reaction | equation | compartment | EC | gene rule | PMID
1-Deoxy-D-xylulose-5-phosphate isomeroreductase | NADP + 2-C-methyl-D-erythritol4-phosphate <-> NADPH + H+ + 1-deoxy-D-xylulose5-phosphate | cytosol | 1.1.1.267 | bin20_SPAdes_re-assembly_contigs.fa_assembly.RAST.CDS.1637 and bin20_SPAdes_re-assembly_contigs.fa_assembly.RAST.CDS.1637_mRNA | -
1-hydroxy-2-methyl-2-(E)-butenyl 4-diphosphate reductase (dmpp) | NADH + H+ + 1-Hydroxy-2-methyl-2-butenyl 4-diphosphate -> DMAPP + H2O + NAD | cytosol | 1.17.1.2 | - | -
Dimethylallyl-diphosphate:isopentenyl-diphosphate | Isopentenyldiphosphate + DMAPP -> Geranyldiphosphate + PPi + H+ | cytosol | 2.5.1.1 | - | -
Geranyl-diphosphate:isopentenyl-diphosphate geranyltrans-transferase | Isopentenyldiphosphate + Geranyldiphosphate -> PPi + H+ + Farnesyldiphosphate | cytosol | 2.5.1.10 | - | -
(2E,6E)-farnesyl-diphosphate:isopentenyl-diphosphate farnesyltranstransferase (adding 4 isopentenyl units) | 4 Isopentenyldiphosphate + Farnesyldiphosphate -> 4 PPi + 4 H+ + all-trans-Heptaprenyl diphosphate | cytosol | 2.5.1.30 | bin20_SPAdes_re-assembly_contigs.fa_assembly.RAST.CDS.1274 and bin20_SPAdes_re-assembly_contigs.fa_assembly.RAST.CDS.1274_mRNA and bin20_SPAdes_re-assembly_contigs.fa_assembly.RAST.CDS.197_mRNA and bin20_SPAdes_re-assembly_contigs.fa_assembly.RAST.CDS.197 | -
CTP: 2-C-Methyl-D-erythritol 4-phosphate cytidylyltransferase | CTP + 2-C-methyl-D-erythritol4-phosphate -> PPi + 4--cytidine5-diphospho-2-C-methyl-D-erythritol | cytosol | 2.7.7.60 | - | -
ATP:4-(Cytidine 5'-diphospho)-2-C-methyl-D-erythritol 2-phosphotransferase | ATP + 4--cytidine5-diphospho-2-C-methyl-D-erythritol -> ADP + H+ + 2-phospho-4--cytidine5-diphospho-2-C-methyl-D-erythritol | cytosol | 2.7.1.148 | bin20_SPAdes_re-assembly_contigs.fa_assembly.RAST.CDS.1601_mRNA and bin20_SPAdes_re-assembly_contigs.fa_assembly.RAST.CDS.1601 | -
2-Phospho-4-(cytidine 5'-diphospho)-2-C-methyl-D-erythritol CMP-lyase (cyclizing) | 2-phospho-4--cytidine5-diphospho-2-C-methyl-D-erythritol <-> CMP + 2-C-methyl-D-erythritol2-4-cyclodiphosphate | cytosol | 4.6.1.12 | bin20_SPAdes_re-assembly_contigs.fa_assembly.RAST.CDS.129 and bin20_SPAdes_re-assembly_contigs.fa_assembly.RAST.CDS.129_mRNA | -
isopentenyl-diphosphate:NAD(P)+ oxidoreductase | NADPH + H+ + 1-Hydroxy-2-methyl-2-butenyl 4-diphosphate -> H2O + NADP + Isopentenyldiphosphate | cytosol | 1.17.1.2 | - | -
PPTT | Isopentenyldiphosphate + pendp -> PPi + H+ + all-trans-Hexaprenyl diphosphate | cytosol | 2.5.1.33, 2.5.1.- | bin20_SPAdes_re-assembly_contigs.fa_assembly.RAST.CDS.1274 and bin20_SPAdes_re-assembly_contigs.fa_assembly.RAST.CDS.1274_mRNA and bin20_SPAdes_re-assembly_contigs.fa_assembly.RAST.CDS.197_mRNA and bin20_SPAdes_re-assembly_contigs.fa_assembly.RAST.CDS.197 | -

Subsystem: Terpenoid backbone biosynthesis